One subsystem of AGORA2 Salmonella enterica subsp enterica serovar Senftenberg str SS209, a genome-scale metabolic model of Salmonella enterica subsp enterica serovar Senftenberg str SS209, version 2.01: 4 reactions and 7 genes.

1. Diphosphomevalonate Decarboxylase, Cytosol
   (R)-5-Diphosphomevalonate + ATP -> ADP + CO2 + Isopentenyl diphosphate + phosphate  (cytosol)
   Genes: WP_000137620.1

2. Isopentenyl-Diphosphate D-Isomerase, EC 5.3.3.2
   Isopentenyl diphosphate <-> Dimethylallyl diphosphate  (cytosol)
   Genes: WP_000133983.1 or SS209_RS19880

3. (2E,6E)-farnesyl-diphosphate diphosphate-lyase(alpha-farnesene-forming)
   Farnesyl diphosphate <-> alpha-Farnesene + Diphosphate  (cytosol)
   Genes: SS209_RS22760 or WP_000918457.1

4. Mevalonate Kinase (ATP) Cytosol
   ATP + (R)-mevalonate -> (R)-5-phosphonatomevalonate(3-) + ADP + H+  (cytosol)
   Genes: WP_001219270.1 or SS209_RS18930

Subsystem: Squalene and cholesterol synthesis